One subsystem of blankName (saracardoso/Metabolic_Models), a genome-scale metabolic model of Homo sapiens: 32 reactions and 48 genes.

1. MAR00712, EC 1.1.1.42
   isocitrate + NADP+ → AKG + CO2 + NADPH  (peroxisome)
   Genes: IDH1 or IDH2
   Evidence: PMID 15173171, 10521434

2. MAR03992, EC 1.6.2.2
   2 ferricytochrome B5 + NADH ⇌ 2 ferrocytochrome B5 + H+ + NAD+  (cytosol)
   Genes: CYB5R4 or CYB5R3 or CYB5R1 or CYB5R2 or CYB5R5
   Evidence: PMID 2500149, 6841358, 7294831, 8143727

3. MAR04228, EC 1.13.11.6
   3-hydroxyanthranilate + O2 → 2-amino-3-carboxymuconate semialdehyde + H+  (cytosol)
   Genes: HAAO
   Evidence: PMID 12007609

4. MAR04263, EC 3.6.1.22
   H2O + NAD+ → AMP + 2 H+ + nicotinamide D-ribonucleotide  (cytosol)
   Genes: NUDT12 Closed in the default model.

5. MAR04259, EC 3.5.1.42
   H2O + nicotinamide D-ribonucleotide → H+ + NH3 + nicotinate ribonucleotide  (cytosol)
   Evidence: PMID 7021549 Closed in the default model.

6. MAR04252, EC 3.1.3.5
   H2O + nicotinate ribonucleotide → nicotinate D-ribonucleoside + Pi  (cytosol)
   Genes: ACP3 or NT5C2 or NT5C1A or NT5C3A or NT5C or NT5E or NT5C3B or RBAK or NT5C1B or NT5M or NT5C1B-RDH14
   Evidence: PMID 11690631, 17405878, 6284244, 7999131

7. MAR04253
   ATP + nicotinate D-ribonucleoside → ADP + H+ + nicotinate ribonucleotide  (cytosol)
   Genes: NMRK2 or NMRK1 Closed in the default model.

8. MAR04254, EC 2.4.2.11
   H+ + nicotinate + PRPP ⇌ nicotinate ribonucleotide + PPi  (cytosol)
   Genes: NAPRT
   Evidence: PMID 17604275

9. MAR04257, EC 2.7.7.1, 2.7.7.18
   ATP + H+ + nicotinate ribonucleotide ⇌ deamido-NAD + PPi  (cytosol)
   Genes: NMNAT2 or NMNAT3 or NMNAT1

10. MAR04255, EC 3.6.1.22, 3.6.1.9
   deamido-NAD + H2O → AMP + 2 H+ + nicotinate ribonucleotide  (cytosol)
   Genes: NUDT12 or ENPP3 or ENPP1
   Evidence: PMID 11579996, 11946484 Closed in the default model.

11. MAR04260, EC 6.3.5.1
   ATP + deamido-NAD + glutamine + H2O → AMP + glutamate + H+ + NAD+ + PPi  (cytosol)
   Genes: NADSYN1
   Evidence: PMID 11947665, 12547821, 2107886

12. MAR04261, EC 6.3.5.1
   ATP + deamido-NAD + NH3 → AMP + NAD+ + PPi  (cytosol)
   Genes: NADSYN1

13. MAR04662, EC 2.4.2.1
   nicotinate D-ribonucleoside + Pi → H+ + nicotinate + ribose-1-phosphate  (cytosol)
   Genes: PNP
   Evidence: PMID 2301, 37803

14. MAR08791, EC 2.4.2.1
   H+ + nicotinamide + ribose-1-phosphate ⇌ nicotinamide ribonucleoside + Pi  (cytosol)
   Genes: PNP

15. MAR04265, EC 2.7.1.22
   ATP + nicotinamide ribonucleoside → ADP + H+ + nicotinamide D-ribonucleotide  (cytosol)
   Genes: NMRK2 or NMRK1

16. MAR04262, EC 2.4.2.12
   nicotinamide D-ribonucleotide + PPi ⇌ H+ + nicotinamide + PRPP  (cytosol)
   Genes: NAMPT
   Evidence: PMID 12555668, 1443581, 14612543, 4344987, 6176238

17. MAR07676, EC 2.1.1.1
   nicotinamide + SAM → 1-methylnicotinamide + SAH  (cytosol)
   Genes: NNMT

18. MAR04251, EC 2.4.2.19
   2 H+ + PRPP + quinolinate → CO2 + nicotinate ribonucleotide + PPi  (cytosol)
   Genes: QPRT
   Evidence: PMID 17868694 Closed in the default model.

19. MAR04264, EC 3.1.3.5
   H2O + nicotinamide D-ribonucleotide → nicotinamide ribonucleoside + Pi  (cytosol)
   Genes: ACP3 or NT5C2 or NT5C1A or NT5C3A or NT5C or NT5E or NT5C3B or NT5C1B or NT5M or NT5C1B-RDH14 Closed in the default model.

20. Nicotinamide-Nucleotide Adenylyltransferase, EC 2.7.4.6
   ATP + H+ + nicotinamide D-ribonucleotide → NAD+ + PPi  (cytosol)
   Genes: NMNAT2 or NMNAT3

21. MAR04267, EC 2.7.7.1
   ATP + H+ + nicotinamide D-ribonucleotide → NAD+ + PPi  (mitochondria)
   Genes: NMNAT2 or NMNAT3 or NMNAT1 Closed in the default model.

22. MAR04269, EC 2.7.1.23
   ATP + NAD+ → ADP + H+ + NADP+  (cytosol)
   Genes: NADK or NADK2
   Evidence: PMID 11594753

23. MAR04270, EC 3.1.3.2
   H2O + NADP+ → NAD+ + Pi  (cytosol)
   Genes: ACP3 or ACP5 or ACP4 or ACP1 or PXYLP1 or ACP6 or ACP7 Closed in the default model.

24. MAR04276, EC 2.7.7.1
   ATP + H+ + nicotinate ribonucleotide ⇌ deamido-NAD + PPi  (nucleus)
   Genes: NMNAT1

25. MAR04278, EC 6.3.5.1
   ATP + deamido-NAD + NH3 → AMP + NAD+ + PPi  (nucleus)
   Genes: NADSYN1

26. MAR07142, EC 3.2.2.5
   H2O + NAD+ → ADP-ribose + H+ + nicotinamide  (extracellular)
   Genes: CD38 or BST1 Closed in the default model.

27. MAR07143, EC 3.2.2.5
   H2O + NAD+ → ADP-ribose + H+ + nicotinamide  (cytosol)
   Genes: CD38 or BST1

28. MAR07623, EC 2.4.2.31
   [protein]-L-arginine + NAD+ → [protein]-omega-N-(ADP-D-ribosyl)-L-arginine + H+ + nicotinamide  (cytosol)
   Genes: SIRT6 or ART4 or ART1 or ART3 or ART5 Closed in the default model.

29. MAR07625, EC 2.4.2.31
   [protein]-L-arginine + H2O + NAD+ → [protein] + H+ + N(omega)-(ADP-D-ribosyl)-L-arginine + nicotinamide  (cytosol)
   Genes: SIRT6 or ART4 or ART1 or ART3 or ART5 Closed in the default model.

30. MAR07627, EC 3.2.2.5
   H2O + NADP+ → ADP-ribose-2-phosphate + H+ + nicotinamide  (cytosol)
   Genes: CD38 or BST1 Closed in the default model.

31. MAR08788, EC 3.2.2.5
   H2O + NADP+ → ADP-ribose-2-phosphate + H+ + nicotinamide  (extracellular)
   Genes: CD38 or BST1

32. MAR08790, EC 2.7.7.1
   ATP + H+ + nicotinamide D-ribonucleotide → NAD+ + PPi  (nucleus)
   Genes: NMNAT1

Subsystem: Nicotinate and nicotinamide metabolism